Pathway: Phenylalanine metabolism - Selenomonas sp. oral taxon 478
KEGG pathway sele00360
Organism: Selenomonas sp. oral taxon 478 (Prokaryotes > Bacteria > other Bacillota > Selenomonas)
Derived from the reference map by orthology, which does not show that the pathway is active here.
Class: Metabolism > Amino acid metabolism

[Reactions]
* Phenylacetic acid => Phenylacetyl-CoA. ATP + Phenylacetic acid + CoA <=> AMP + Diphosphate + Phenylacetyl-CoA (R02539, EC 6.2.1.30). Catalysed by phenylacetate-CoA ligase: ADJ74_10430.
* 2-(1,2-Epoxy-1,2-dihydrophenyl)acetyl-CoA <=> 2-Oxepin-2(3H)-ylideneacetyl-CoA (R09837, EC 5.3.3.18). Catalysed by 2-(1,2-epoxy-1,2-dihydrophenyl)acetyl-CoA isomerase: ADJ74_00375.
* 3-Oxo-5,6-dehydrosuberyl-CoA => 5-Carboxy-2-pentenoyl-CoA. 3-Oxo-5,6-dehydrosuberyl-CoA + CoA <=> 5-Carboxy-2-pentenoyl-CoA + Acetyl-CoA (R09839, EC 2.3.1.223). Catalysed by 2-(1,2-epoxy-1,2-dihydrophenyl)acetyl-CoA isomerase: ADJ74_00375.
* Phenylpyruvate <=> L-Phenylalanine. L-Phenylalanine + 2-Oxoglutarate <=> Phenylpyruvate + L-Glutamate (R00694, EC 2.6.1.1, 2.6.1.9). Catalysed by histidinol-phosphate aminotransferase: ADJ74_09860; aspartate aminotransferase: ADJ74_07965.
